ecModel (Yeast-Species-GEMs, ec_yHMPu5000034710_Kluyveromyces_dobzhanskii_GEM): beta-Alanine metabolism
Organism: an organism that the file does not name
18 reactions and 16 genes.

- acetaldehyde + H2O + NADP(+) => acetate + 2 H+ + NADPH in the cytoplasm. aldehyde dehydrogenase (acetaldehyde, NADP) (EC 1.2.1.4), encoded by A0A0A8L867_9SACH or A0A0A8L498_9SACH or A0A0A8L7U3_9SACH.
- acetaldehyde + H2O + NAD => acetate + 2 H+ + NADH in the mitochondrion. aldehyde dehydrogenase (acetylaldehyde, NAD) (EC 1.2.1.5), encoded by A0A0A8L867_9SACH or A0A0A8L498_9SACH or A0A0A8L7U3_9SACH.
- acetaldehyde + H2O + NADP(+) => acetate + 2 H+ + NADPH in the mitochondrion. aldehyde dehydrogenase (acetylaldehyde, NADP) (EC 1.2.1.5), encoded by A0A0A8L867_9SACH or A0A0A8L498_9SACH or A0A0A8L7U3_9SACH.
- H2O + indol-3-ylacetaldehyde + NAD => 2 H+ + indole-3-acetate + NADH in the mitochondrion. aldehyde dehydrogenase (indole-3-acetaldehyde, NAD) (EC 1.2.1.5), encoded by A0A0A8L867_9SACH or A0A0A8L498_9SACH or A0A0A8L7U3_9SACH.
- H2O + indol-3-ylacetaldehyde + NADP(+) => 2 H+ + indole-3-acetate + NADPH in the cytoplasm. aldehyde dehydrogenase (indole-3-acetaldehyde, NADP) (EC 1.2.1.4), encoded by A0A0A8L867_9SACH or A0A0A8L498_9SACH or A0A0A8L7U3_9SACH.
- H2O + indol-3-ylacetaldehyde + NADP(+) => 2 H+ + indole-3-acetate + NADPH in the mitochondrion. aldehyde dehydrogenase (indole-3-acetaldehyde, NADP) (EC 1.2.1.5), encoded by A0A0A8L867_9SACH or A0A0A8L498_9SACH or A0A0A8L7U3_9SACH.
- H2O + NAD + phenylacetaldehyde => 2 H+ + NADH + phenylacetic acid in the cytoplasm. aldehyde dehydrogenase (phenylacetaldehyde, NAD) (EC 1.2.1.3), encoded by A0A0A8L4D1_9SACH or A0A0A8L6H4_9SACH.
- 4-aminobutanal + H2O + NAD => gamma-aminobutyrate + 2 H+ + NADH in the mitochondrion. Aminobutyraldehyde dehydrogenase (EC 1.2.1.5), encoded by A0A0A8L867_9SACH or A0A0A8L498_9SACH or A0A0A8L7U3_9SACH.
- H2O + N(1)-acetylspermine + oxygen => 3-aminopropanal + hydrogen peroxide + N(1)-acetylspermidine in the cytoplasm. poylamine oxidase (EC 1.5.3.17), encoded by A0A0A8L642_9SACH or A0A0A8L642_9SACH.
- 3-aminopropanal + H2O + NAD => beta-alanine + 2 H+ + NADH in the cytoplasm. aldehyde dehydrogenase (3-aminopropanal, NAD) (EC 1.2.1.3), encoded by A0A0A8L4D1_9SACH or A0A0A8LAI3_9SACH or A0A0A8L6H4_9SACH.
- (R)-pantoate + ATP + beta-alanine => (R)-pantothenate + AMP + diphosphate + H+ in the cytoplasm. pantothenate synthase (EC 6.3.2.1), encoded by A0A0A8KZ69_9SACH or A0A0A8L0G3_9SACH or A0A0A8L955_9SACH or A0A0A8L2X9_9SACH or A0A0A8L1M6_9SACH.
- H2O + N(1)-acetylspermidine + oxygen => 3-aminopropanal + hydrogen peroxide + N-acetylputrescine in the cytoplasm. polyamine oxidase (EC 1.5.3.17), encoded by A0A0A8L642_9SACH or A0A0A8L642_9SACH.
- putrescine + S-adenosylmethioninamine => 5'-S-methyl-5'-thioadenosine + H+ + spermidine in the cytoplasm. spermidine synthase (EC 2.5.1.16), encoded by A0A0A8L0P5_9SACH.
- S-adenosylmethioninamine + spermidine => 5'-S-methyl-5'-thioadenosine + H+ + spermine in the cytoplasm. spermine synthase (EC 2.5.1.22), encoded by A0A0A8L734_9SACH.
- H2O + oxygen + spermine => 3-aminopropanal + hydrogen peroxide + spermidine in the cytoplasm. poylamine oxidase (EC 1.5.3.17), encoded by A0A0A8L642_9SACH or A0A0A8L642_9SACH.
- acetaldehyde + H2O + NAD => acetate + H+ + NADH in the cytoplasm. acetaldehyde dehydrogenase (EC 1.2.1.3), encoded by A0A0A8L4D1_9SACH or A0A0A8LAI3_9SACH or A0A0A8L867_9SACH or A0A0A8L498_9SACH or A0A0A8L6H4_9SACH or A0A0A8L7U3_9SACH.
- 2-oxoglutarate + gamma-aminobutyrate => L-glutamate + succinic semialdehyde in the cytoplasm. 4-aminobutyrate transaminase (EC 2.6.1.19), encoded by A0A0A8LDA0_9SACH.
- H+ + L-glutamate + 3.6075e-05 prot_A0A0A8L005 => carbon dioxide + gamma-aminobutyrate in the cytoplasm. glutamate decarboxylase (No1), encoded by A0A0A8L005_9SACH.

Genes: A0A0A8LDA0_9SACH, A0A0A8L4D1_9SACH, A0A0A8LAI3_9SACH, A0A0A8L6H4_9SACH, A0A0A8L867_9SACH, A0A0A8L498_9SACH, A0A0A8L7U3_9SACH, A0A0A8KZ69_9SACH, A0A0A8L0G3_9SACH, A0A0A8L955_9SACH, A0A0A8L2X9_9SACH, A0A0A8L1M6_9SACH, A0A0A8L642_9SACH, A0A0A8L0P5_9SACH, A0A0A8L734_9SACH, A0A0A8L005_9SACH